Pathway: Pyruvate metabolism - Leclercia sp. J807
KEGG pathway lea00620
Organism: Leclercia sp. J807 (Prokaryotes > Bacteria > Enterobacteria > Leclercia)
The steps and any description are KEGG's general ones. This genome's genes are matched to them by orthology.
Class: Metabolism > Carbohydrate metabolism

Pyruvate oxidation, pyruvate => acetyl-CoA (module M00307, complete in this genome)
1. Pyruvate + Thiamin diphosphate => 2-(alpha-Hydroxyethyl)thiamine diphosphate. Pyruvate + Thiamin diphosphate <=> 2-(alpha-Hydroxyethyl)thiamine diphosphate + CO2 (R00014, EC 1.2.4.1). Catalysed by pyruvate dehydrogenase E1 component: aceE (GNG26_03565).
2. 2-(alpha-Hydroxyethyl)thiamine diphosphate + Enzyme N6-(lipoyl)lysine <=> [Dihydrolipoyllysine-residue acetyltransferase] S-acetyldihydrolipoyllysine + Thiamin diphosphate (R03270, EC 1.2.4.1). Catalysed by pyruvate dehydrogenase E1 component: aceE.
3. [Dihydrolipoyllysine-residue acetyltransferase] S-acetyldihydrolipoyllysine <=> Acetyl-CoA + Enzyme N6-(dihydrolipoyl)lysine. Acetyl-CoA + Enzyme N6-(dihydrolipoyl)lysine <=> CoA + [Dihydrolipoyllysine-residue acetyltransferase] S-acetyldihydrolipoyllysine (R02569, EC 2.3.1.12). Catalysed by pyruvate dehydrogenase E2 component (dihydrolipoyllysine-residue acetyltransferase): aceF (GNG26_03570).
- Alternative to steps 1-3: Pyruvate => Acetyl-CoA. Pyruvate + CoA + NAD+ <=> Acetyl-CoA + CO2 + NADH + H+ (R00209, EC 1.2.1.104). Catalysed by pyruvate dehydrogenase E1 component: aceE; dihydrolipoyl dehydrogenase: lpdA (GNG26_03575); pyruvate dehydrogenase E2 component (dihydrolipoyllysine-residue acetyltransferase): aceF. Alternatively: 2 Reduced ferredoxin + Acetyl-CoA + CO2 + 2 H+ <=> 2 Oxidized ferredoxin + Pyruvate + CoA (R01196, EC 1.2.7.1). Catalysed by pyruvate-ferredoxin/flavodoxin oxidoreductase: nifJ (GNG26_12385). Alternatively: Pyruvate + CoA + Oxidized flavodoxin <=> Acetyl-CoA + CO2 + Reduced flavodoxin (R10866, EC 1.2.8.1). Catalysed by pyruvate-ferredoxin/flavodoxin oxidoreductase: nifJ.
4. Enzyme N6-(dihydrolipoyl)lysine <=> Enzyme N6-(lipoyl)lysine. Enzyme N6-(dihydrolipoyl)lysine + NAD+ <=> Enzyme N6-(lipoyl)lysine + NADH + H+ (R07618, EC 1.8.1.4). Catalysed by dihydrolipoyl dehydrogenase: lpdA.

Phosphate acetyltransferase-acetate kinase pathway, acetyl-CoA => acetate (module M00579, complete in this genome)
1. Acetyl-CoA <=> Acetyl phosphate. Acetyl-CoA + Orthophosphate <=> CoA + Acetyl phosphate (R00230, EC 2.3.1.8). Catalysed by phosphate acetyltransferase: GNG26_15700.
2. Acetyl phosphate <=> Acetate. ATP + Acetate <=> ADP + Acetyl phosphate (R00315, EC 2.7.2.1). Catalysed by acetate kinase: GNG26_15695.

CAM (Crassulacean acid metabolism), dark (module M00168, complete in this genome)
1. Phosphoenolpyruvate + CO2 => Oxaloacetate. Orthophosphate + Oxaloacetate <=> H2O + Phosphoenolpyruvate + CO2 (R00345, EC 4.1.1.31). Catalysed by phosphoenolpyruvate carboxylase: GNG26_21565.
2. Oxaloacetate <=> (S)-Malate. (S)-Malate + NAD+ <=> Oxaloacetate + NADH + H+ (R00342, EC 1.1.1.37). Catalysed by malate dehydrogenase: mdh (GNG26_19685).

Further reactions
- (S)-Malate <=> Pyruvate + CO2. (S)-Malate + NADP+ <=> Pyruvate + CO2 + NADPH + H+ (R00216, EC 1.1.1.40). Catalysed by malate dehydrogenase (oxaloacetate-decarboxylating)(NADP+): GNG26_16220.
- Pyruvate <=> Phosphoenolpyruvate. ATP + Pyruvate + H2O <=> AMP + Phosphoenolpyruvate + Orthophosphate (R00199, EC 2.7.9.2). Catalysed by pyruvate, water dikinase: ppsA (GNG26_09300).
- Phosphoenolpyruvate => Pyruvate. ATP + Pyruvate <=> ADP + Phosphoenolpyruvate (R00200, EC 2.7.1.40). Catalysed by pyruvate kinase: pykF (GNG26_09420), pyk (GNG26_13730).
- Acetyl phosphate => Acetate. Acetyl phosphate + H2O <=> Acetate + Orthophosphate (R00317, EC 3.6.1.7). Catalysed by acylphosphatase: GNG26_07630.
- Acetyl-CoA + Formate <=> Pyruvate. Acetyl-CoA + Formate <=> CoA + Pyruvate (R00212, EC 2.3.1.54). Catalysed by formate C-acetyltransferase: pflB (GNG26_07335).
- Acetate <=> Acetyl adenylate. ATP + Acetate <=> Diphosphate + Acetyl adenylate (R00316, EC 6.2.1.1). Catalysed by acetyl-CoA synthetase: acs (GNG26_01370).
- Acetyl adenylate <=> Acetyl-CoA. Acetyl adenylate + CoA <=> AMP + Acetyl-CoA (R00236, EC 6.2.1.1). Catalysed by acetyl-CoA synthetase: acs.
- Acetyl-CoA => Acetoacetyl-CoA. 2 Acetyl-CoA <=> CoA + Acetoacetyl-CoA (R00238, EC 2.3.1.9). Catalysed by acetyl-CoA C-acetyltransferase: GNG26_18075.
- Acetyl-CoA => (S)-Malate. (S)-Malate + CoA <=> Acetyl-CoA + H2O + Glyoxylate (R00472, EC 2.3.3.9). Catalysed by malate synthase: aceB (GNG26_01075).
- (S)-Malate <=> Pyruvate. (S)-Malate + NAD+ <=> Pyruvate + CO2 + NADH + H+ (R00214, EC 1.1.1.38). Catalysed by malate dehydrogenase (oxaloacetate-decarboxylating): maeA (GNG26_11190).
- Pyruvate => Acetate. Pyruvate + Ubiquinone + H2O <=> Acetate + Ubiquinol + CO2 (R03145, EC 1.2.5.1). Catalysed by pyruvate dehydrogenase (quinone): poxB (GNG26_07185).
- Acetyl-CoA => Malonyl-CoA. ATP + Acetyl-CoA + HCO3- <=> ADP + Orthophosphate + Malonyl-CoA (R00742, EC 6.4.1.2). Catalysed by acetyl-CoA carboxylase, biotin carboxylase subunit: accC (GNG26_19800); acetyl-CoA carboxylase carboxyl transferase subunit alpha: accA (GNG26_03875); acetyl-CoA carboxylase carboxyl transferase subunit beta: accD (GNG26_15790); acetyl-CoA carboxylase biotin carboxyl carrier protein: accB (GNG26_19795).
- Acetyl-CoA => alpha-Isopropylmalate. alpha-Isopropylmalate + CoA <=> Acetyl-CoA + 3-Methyl-2-oxobutanoic acid + H2O (R01213, EC 2.3.3.13). Catalysed by 2-isopropylmalate synthase: leuA (GNG26_03370), leuA (GNG26_07835).
- Pyruvate <=> (R)-Lactate. (R)-Lactate + Quinone <=> Pyruvate + Hydroquinone (R11591, EC 1.1.5.12). Catalysed by D-lactate dehydrogenase (quinone): GNG26_15095.
- (R)-Lactate <=> Pyruvate. (R)-Lactate + NAD+ <=> Pyruvate + NADH + H+ (R00704, EC 1.1.1.28). Catalysed by D-lactate dehydrogenase (quinone): GNG26_15095; D-lactate dehydrogenase: GNG26_12370.
- Oxaloacetate <=> Phosphoenolpyruvate. ATP + Oxaloacetate <=> ADP + Phosphoenolpyruvate + CO2 (R00341, EC 4.1.1.49). Catalysed by phosphoenolpyruvate carboxykinase (ATP): pckA (GNG26_20450).
- Phosphoenolpyruvate => Pyruvate. Nucleoside triphosphate + Pyruvate <=> NDP + Phosphoenolpyruvate (R02320, EC 2.7.1.40). Catalysed by pyruvate kinase: pykF, pyk.
- (S)-Malate <=> Fumarate. (S)-Malate <=> Fumarate + H2O (R01082, EC 4.2.1.2). Catalysed by fumarate hydratase D: fumD (GNG26_09440); fumarate hydratase, class I: GNG26_10235; fumarate hydratase, class II: fumC (GNG26_10240).
- Fumarate => Succinate. Quinone + Succinate <=> Hydroquinone + Fumarate (R02164, EC 1.3.5.1). Catalysed by succinate dehydrogenase flavoprotein subunit: frdA (GNG26_01755); succinate dehydrogenase iron-sulfur subunit: GNG26_01750; succinate dehydrogenase subunit C: frdC (GNG26_01745); succinate dehydrogenase subunit D: frdD (GNG26_01740).
- (S)-Malate <=> Oxaloacetate. (S)-Malate + FAD <=> Oxaloacetate + FADH2 (R01257, EC 1.1.5.4). Catalysed by malate dehydrogenase (quinone): mqo (GNG26_15420).
- (S)-Lactate => Pyruvate. (S)-Lactate + 2 Ferricytochrome c <=> Pyruvate + 2 Ferrocytochrome c + 2 H+ (R00196, EC 1.1.2.3). Catalysed by L-lactate dehydrogenase (cytochrome): lldD (GNG26_00620).
- (S)-Lactate <=> Pyruvate. (S)-Lactate + NAD+ <=> Pyruvate + NADH + H+ (R00703, EC 1.1.1.27). Catalysed by L-lactate dehydrogenase: GNG26_10885.
- Ethanol <=> Acetaldehyde. Ethanol + NADP+ <=> Acetaldehyde + NADPH + H+ (R00746, EC 1.1.1.2). Catalysed by alcohol/geraniol dehydrogenase (NADP+): GNG26_19615.
- Acetaldehyde <=> Acetyl-CoA. Acetaldehyde + CoA + NAD+ <=> Acetyl-CoA + NADH + H+ (R00228, EC 1.2.1.10). Catalysed by acetaldehyde dehydrogenase / alcohol dehydrogenase: adhE (GNG26_12965).
- Acetaldehyde <=> Acetate. Acetaldehyde + NAD+ + H2O <=> Acetate + NADH + H+ (R00710, EC 1.2.1.3). Catalysed by aldehyde dehydrogenase (NAD+): GNG26_02560.
- Acetaldehyde <=> Acetate. Acetaldehyde + NADP+ + H2O <=> Acetate + NADPH + H+ (R00711, EC 1.2.1.-). Catalysed by aldehyde dehydrogenase: GNG26_00685.
- Ethanol <=> Acetaldehyde. Ethanol + NAD+ <=> Acetaldehyde + NADH + H+ (R00754, EC 1.1.1.1). Catalysed by S-(hydroxymethyl)glutathione dehydrogenase / alcohol dehydrogenase: GNG26_11865; acetaldehyde dehydrogenase / alcohol dehydrogenase: adhE; alcohol dehydrogenase, propanol-preferring: adhP (GNG26_11235); alcohol dehydrogenase: fucO (GNG26_21985).
- (R)-S-Lactoylglutathione => (R)-Lactate. (R)-S-Lactoylglutathione + H2O <=> Glutathione + (R)-Lactate (R01736, EC 3.1.2.6). Catalysed by hydroxyacylglutathione hydrolase: gloB (GNG26_04015), GNG26_07450.
- (R)-Lactaldehyde <=> Methylglyoxal. (R)-Lactaldehyde + NAD+ <=> Methylglyoxal + NADH + H+ (R02527, EC 1.1.1.79). Catalysed by glyoxylate/hydroxypyruvate reductase: ghrA (GNG26_08040).
- Methylglyoxal => Pyruvate. Methylglyoxal + NAD+ + H2O <=> Pyruvate + NADH + H+ (R00203, EC 1.2.1.22). Catalysed by lactaldehyde dehydrogenase / glycolaldehyde dehydrogenase: aldA (GNG26_12135).
- (S)-Lactaldehyde => (S)-Lactate. (S)-Lactaldehyde + NAD+ + H2O <=> (S)-Lactate + NADH + H+ (R01446, EC 1.2.1.22). Catalysed by lactaldehyde dehydrogenase / glycolaldehyde dehydrogenase: aldA.
- (R)-S-Lactoylglutathione <=> Methylglyoxal. (R)-S-Lactoylglutathione <=> Glutathione + Methylglyoxal (R02530, EC 4.4.1.5). Catalysed by lactoylglutathione lyase: GNG26_02485, gloA (GNG26_09625).

Other genes on the map
- ghrB (GNG26_00810): glyoxylate/hydroxypyruvate reductase GhrB [K00090; EC 1.1.1.79, 1.1.1.81, 1.1.1.215]

Modules complete in this genome
- Phosphate acetyltransferase-acetate kinase pathway, acetyl-CoA => acetate (M00579)
- CAM (Crassulacean acid metabolism), dark (M00168)
- Pyruvate oxidation, pyruvate => acetyl-CoA (M00307)
